Arginine and proline metabolism in Roseburia inulinivorans DSM 16841
Subsystem of . (ModelSEED/MicrobiomeNotebooks), a genome-scale metabolic model of Roseburia inulinivorans DSM 16841. It holds 23 reactions and 21 genes.
The model file names no subsystems; reactions are grouped by the subsystem or pathway that their identifiers have in BiGG, VMH, KEGG or MetaCyc, so a group may be only a fragment of its pathway.

reaction | equation | compartment | EC | gene rule | PMID
rxn01637_c0: N2-Acetyl-L-ornithine:2-oxoglutarate aminotransferase | 2-Oxoglutarate + N-Acetylornithine <=> L-Glutamate + 2-Acetamido-5-oxopentanoate | cytosol | 2.6.1.11 | ANKNCD_16855 or ANKNCD_16855 | -
rxn00179_c0: ATP:L-glutamate 5-phosphotransferase | ATP + L-Glutamate => ADP + L-Glutamyl 5-phosphate | cytosol | 2.7.2.11 | ANKNCD_15060 | -
rxn02373_c0: L-glutamate-5-semialdehyde:NADP+ 5-oxidoreductase (phosphorylating) | NADPH + H+ + L-Glutamyl 5-phosphate => NADP + Phosphate + L-Glutamate5-semialdehyde | cytosol | 1.2.1.41 | ANKNCD_15045 | -
rxn02374_c0: L-glutamate 5-semialdehyde dehydratase (spontaneous) | L-Glutamate5-semialdehyde => H2O + H+ + 1-Pyrroline-5-carboxylate | cytosol | - | - | -
rxn00931_c0: L-Proline:NADP+ 5-oxidoreductase | NADP + L-Proline <=> NADPH + 2 H+ + 1-Pyrroline-5-carboxylate | cytosol | 1.5.1.2 | ANKNCD_19160 | -
rxn00929_c0: L-Proline:NAD+ 5-oxidoreductase | NAD + L-Proline <=> NADH + 2 H+ + 1-Pyrroline-5-carboxylate | cytosol | 1.5.1.2 | ANKNCD_19160 | -
rxn00192_c0: Acetyl-CoA:L-glutamate N-acetyltransferase | Acetyl-CoA + L-Glutamate => CoA + H+ + N-Acetyl-L-glutamate | cytosol | 2.3.1.1 | ANKNCD_16865 or ANKNCD_02605 or ANKNCD_03830 or ANKNCD_08095 or ANKNCD_15450 | -
rxn01636_c0: N2-Acetyl-L-ornithine:L-glutamate N-acetyltransferase | L-Glutamate + N-Acetylornithine <=> Ornithine + N-Acetyl-L-glutamate | cytosol | 2.3.1.35 | ANKNCD_16865 | -
rxn00470_c0: L-ornithine carboxy-lyase (putrescine-forming) | Ornithine + H+ => CO2 + Putrescine | cytosol | 4.1.1.17 | ANKNCD_04360 | -
rxn00856_c0: putrescine:2-oxoglutarate aminotransferase | 2-Oxoglutarate + Putrescine <=> L-Glutamate + 4-Aminobutanal | cytosol | 2.6.1.29, 2.6.1.82 | ANKNCD_13360 | -
rxn01459_c0: 4-Aminobutyraldehyde:NAD+ oxidoreductase | H2O + NADP + 4-Aminobutanal => NADPH + 2 H+ + GABA | cytosol | 1.2.1.3 | ANKNCD_18750 | -
rxn01851_c0: 4-aminobutanal:NAD+ 1-oxidoreductase | H2O + NAD + 4-Aminobutanal => NADH + 2 H+ + GABA | cytosol | 1.2.1.-, 1.2.1.19, 1.2.1.3 | ANKNCD_18750 | -
rxn15947_c0: carboxyspermidine:NADP+ oxidoreductase | NADPH + H+ + Putrescine + L-Aspartate4-semialdehyde <=> H2O + NADP + (2S)-2-amino-5-[(3-aminopropyl)amino]pentanoate | cytosol | 1.5.1.-, 1.5.1.43 | ANKNCD_16295 | -
rxn15949_c0: carboxyspermidine carboxy-lyase (spermidine-forming) | H+ + (2S)-2-amino-5-[(3-aminopropyl)amino]pentanoate => CO2 + Spermidine | cytosol | 4.1.1.-, 4.1.1.96 | ANKNCD_16290 | -
rxn00469_c0: N2-Acetyl-L-ornithine amidohydrolase | H2O + N-Acetylornithine <=> Acetate + Ornithine | cytosol | 3.5.1.14, 3.5.1.16 | ANKNCD_05910 | -
rxn15972_c0: N-acetyl-L-citrulline amidohydrolase | H2O + N-Acetyl-L-citrulline <=> Acetate + Citrulline | cytosol | 3.5.1.16 | ANKNCD_05910 | -
rxn01019_c0: Carbamoyl-phosphate:L-ornithine carbamoyltransferase | Ornithine + Carbamoylphosphate => Phosphate + H+ + Citrulline | cytosol | 2.1.3.3 | ANKNCD_05395 | -
rxn01917_c0: ATP:N-acetyl-L-glutamate 5-phosphotransferase | ATP + N-Acetyl-L-glutamate <=> ADP + n-acetylglutamyl-phosphate | cytosol | 2.7.2.8 | ANKNCD_16860 or ANKNCD_16860 | -
rxn02465_c0: N-acetyl-L-glutamate-5-semialdehyde:NADP+ 5-oxidoreductase (phosphrylating) | NADPH + H+ + n-acetylglutamyl-phosphate => NADP + Phosphate + 2-Acetamido-5-oxopentanoate | cytosol | 1.2.1.38 | ANKNCD_16875 | -
rxn00405_c0: L-arginine carboxy-lyase (agmatine-forming) | L-Arginine + H+ => CO2 + Agmatine | cytosol | 4.1.1.19 | ANKNCD_04360 or ANKNCD_16305 | -
rxn01029_c0: Agmatine iminohydrolase | H2O + Agmatine => NH3 + N-Carbamoylputrescine | cytosol | 3.5.3.12 | ANKNCD_16285 | -
rxn00853_c0: N-Carbamoylputrescine amidohydrolase | H2O + 2 H+ + N-Carbamoylputrescine => CO2 + NH3 + Putrescine | cytosol | 3.5.1.53 | ANKNCD_16280 | -
rxn05129_c0: rxn05129 | Phosphocreatine => Phosphate + Creatinine | cytosol | - | - | -

Genes: ANKNCD_15060, ANKNCD_16865, ANKNCD_02605, ANKNCD_03830, ANKNCD_08095, ANKNCD_15450, ANKNCD_04360, ANKNCD_16855, ANKNCD_13360, ANKNCD_16305, ANKNCD_16860, ANKNCD_19160, ANKNCD_05910, ANKNCD_16280, ANKNCD_18750, ANKNCD_15045, ANKNCD_16875, ANKNCD_16285, ANKNCD_05395, ANKNCD_16290, ANKNCD_16295